Microcystis_aeruginosa_PCC_9806_net_KBase_model (jackmeersman/ComputationalBiologyResearch): Steroid biosynthesis
Organism: Microcystis aeruginosa PCC 9806
4 reactions and 2 genes.
The model file names no subsystems; reactions are grouped by the subsystem or pathway that their identifiers have in BiGG, VMH, KEGG or MetaCyc, so a group may be only a fragment of its pathway.

- S-Adenosyl-L-methionine + Cycloartenol <-> S-Adenosyl-homocysteine + H+ + 24-Methylenecycloartanol in the cytosol_0. rxn07312 (EC 2.1.1.41), encoded by kb|g.24953.CDS.3538.
- S-Adenosyl-L-methionine + Zymosterol <-> S-Adenosyl-homocysteine + H+ + Fecosterol in the cytosol_0. S-Adenosyl-L-methionine:zymosterol C-methyltransferase (EC 2.1.1.41), encoded by kb|g.24953.CDS.3538.
- NAD + Cholesterol <-> NADH + H+ + Provitamin D3 in the cytosol_0. Cholesterol:NAD+ delta7-oxidoreductase (EC 1.3.1.21), encoded by kb|g.24953.CDS.272.
- NADP + Cholesterol <-> NADPH + H+ + Provitamin D3 in the cytosol_0. Cholesterol:NADP+ delta7-oxidoreductase (EC 1.3.1.21), encoded by kb|g.24953.CDS.272.